Pathway: Metabolic pathways - Shewanella aestuarii (part 5 of 7)
KEGG pathway saes01100
Organism: Shewanella aestuarii (Prokaryotes > Bacteria > other Gammaproteobacteria > Shewanella)
Derived from the reference map by orthology, which does not show that the pathway is active here.

CMP-Pse5Ac7Ac biosynthesis, UDP-GlcNAc => CMP-Pse5Ac7Ac (module M01007, partly present):
4. UDP-2,4-bis(acetamido)-2,4,6-trideoxy-beta-L-altropyranose <=> 2,4-Bis(acetamido)-2,4,6-trideoxy-beta-L-altropyranose. UDP-2,4-bis(acetamido)-2,4,6-trideoxy-beta-L-altropyranose + H2O <=> 2,4-Bis(acetamido)-2,4,6-trideoxy-beta-L-altropyranose + UDP (R09834, EC 3.6.1.57). Catalysed by UDP-2,4-diacetamido-2,4,6-trideoxy-beta-L-altropyranose hydrolase: pseG (HBH39_05120).
5. 2,4-Bis(acetamido)-2,4,6-trideoxy-beta-L-altropyranose <=> Pseudaminic acid. Reaction R09841. No gene is listed for this step.
6. Pseudaminic acid <=> CMP-pseudaminic acid. Pseudaminic acid + CTP <=> CMP-pseudaminic acid + Diphosphate (R09843, EC 2.7.7.81). Catalysed by pseudaminic acid cytidylyltransferase: pseF (HBH39_05125).

C10-C20 isoprenoid biosynthesis, bacteria (module M00364, partly present):
1. Dimethylallyl diphosphate + Isopentenyl diphosphate <=> Geranyl diphosphate. Dimethylallyl diphosphate + Isopentenyl diphosphate <=> Diphosphate + Geranyl diphosphate (R01658, EC 2.5.1.1). Catalysed by farnesyl diphosphate synthase: ispA (HBH39_05510).
2. Geranyl diphosphate + Isopentenyl diphosphate <=> trans,trans-Farnesyl diphosphate. Geranyl diphosphate + Isopentenyl diphosphate <=> Diphosphate + trans,trans-Farnesyl diphosphate (R02003, EC 2.5.1.10). Catalysed by farnesyl diphosphate synthase: ispA.
3. trans,trans-Farnesyl diphosphate + Isopentenyl diphosphate <=> Geranylgeranyl diphosphate. Reaction R02061. No gene is listed for this step.

Glycogen degradation, glycogen => glucose-6P (module M00855, partly present):
1. Starch <=> D-Glucose 1-phosphate. Starch + Orthophosphate <=> Amylose + D-Glucose 1-phosphate (R02111, EC 2.4.1.1). Catalysed by glycogen phosphorylase: HBH39_09210; 4-alpha-glucanotransferase: malQ (HBH39_09225), malQ (HBH39_11600).
2. D-Glucose 1-phosphate <=> D-Glucose 6-phosphate (R08639, EC 5.4.2.2). Catalysed by phosphoglucomutase: HBH39_08675.

Guanine ribonucleotide degradation, GMP => Urate (module M00959, partly present):
1. GMP <=> Guanosine. GMP + H2O <=> Guanosine + Orthophosphate (R01227, EC 3.1.3.5, 3.1.3.-). Catalysed by 5'-nucleotidase: HBH39_09800; 5'/3'-nucleotidase: surE; 5'-nucleotidase / UDP-sugar diphosphatase: HBH39_02045, HBH39_08885; GMP/IMP 5'-nucleotidase: yrfG.
2. Guanosine <=> Guanine. Guanosine + Orthophosphate <=> Guanine + alpha-D-Ribose 1-phosphate (R02147, EC 2.4.2.1). Catalysed by purine-nucleoside phosphorylase: deoD; purine-nucleoside/S-methyl-5'-thioadenosine phosphorylase / adenosine deaminase: pgeF; purine/pyrimidine-nucleoside phosphorylase: HBH39_16345.
3. Guanine <=> Xanthine. Reaction R01676. No gene is listed for this step.
4. Xanthine <=> Urate. Reaction R02103 or R02107. No gene is listed for this step.

GDP-DDmanHep biosynthesis, sedoheptulose-7P => GDP-DDmanHep (module M01028, partly present):
1. Sedoheptulose 7-phosphate <=> D-glycero-alpha-D-manno-Heptose 7-phosphate (R09769, EC 5.3.1.28). Catalysed by D-sedoheptulose 7-phosphate isomerase: HBH39_16150.
2. D-glycero-alpha-D-manno-Heptose 7-phosphate <=> D-glycero-alpha-D-manno-Heptose 1,7-bisphosphate. Reaction R09770. No gene is listed for this step.
3. D-glycero-alpha-D-manno-Heptose 1,7-bisphosphate <=> D-glycero-alpha-D-manno-Heptose 1-phosphate. D-glycero-alpha-D-manno-Heptose 1,7-bisphosphate + H2O <=> D-glycero-alpha-D-manno-Heptose 1-phosphate + Orthophosphate (R09771, EC 3.1.3.83). Catalysed by D-glycero-D-manno-heptose 1,7-bisphosphate phosphatase: gmhB.
4. D-glycero-alpha-D-manno-Heptose 1-phosphate <=> GDP-D-glycero-alpha-D-manno-heptose. Reaction R09772. No gene is listed for this step.

CDP-Abe biosynthesis, Glc-1P => CDP-Abe (module M01030, partly present):
1. D-Glucose 1-phosphate <=> CDP-glucose. CTP + D-Glucose 1-phosphate <=> Diphosphate + CDP-glucose (R00956, EC 2.7.7.33). Catalysed by glucose-1-phosphate cytidylyltransferase: rfbF (HBH39_05050).
2. CDP-glucose <=> CDP-4-dehydro-6-deoxy-D-glucose. CDP-glucose <=> CDP-4-dehydro-6-deoxy-D-glucose + H2O (R02426, EC 4.2.1.45). Catalysed by CDP-glucose 4,6-dehydratase: rfbG (HBH39_05045).
3. CDP-4-dehydro-6-deoxy-D-glucose <=> CDP-4-dehydro-3,6-dideoxy-D-glucose. Reaction R03391 or R03392. No gene is listed for this step.
4. CDP-4-dehydro-3,6-dideoxy-D-glucose <=> CDP-abequose. Reaction R08711. No gene is listed for this step.

Further reactions:
* 3-Hydroxypropionyl-CoA <=> Propenoyl-CoA. 3-Hydroxypropionyl-CoA <=> Propenoyl-CoA + H2O (R03045, EC 4.2.1.17). Catalysed by 3-hydroxyacyl-CoA dehydrogenase / enoyl-CoA hydratase / 3-hydroxybutyryl-CoA epimerase: fadJ; 3-hydroxyacyl-CoA dehydrogenase / enoyl-CoA hydratase / 3-hydroxybutyryl-CoA epimerase / enoyl-CoA isomerase: fadB.
* Propenoyl-CoA <=> Propanoyl-CoA. Propanoyl-CoA + NADP+ <=> Propenoyl-CoA + NADPH + H+ (R00919, EC 1.3.1.-). Catalysed by acrylyl-CoA reductase (NADPH): HBH39_16190.
* Acetaldehyde <=> Acetyl-CoA. Acetaldehyde + CoA + NAD+ <=> Acetyl-CoA + NADH + H+ (R00228, EC 1.2.1.10). Catalysed by acetaldehyde dehydrogenase / alcohol dehydrogenase: adhE (HBH39_15005).
* 3-Oxo-OPC8-CoA <=> OPC6-CoA. OPC6-CoA + Acetyl-CoA <=> CoA + 3-Oxo-OPC8-CoA (R07891, EC 2.3.1.16). Catalysed by acetyl-CoA acyltransferase: HBH39_08950, fadA, fadI.
* 3-Oxo-OPC6-CoA <=> OPC4-CoA. OPC4-CoA + Acetyl-CoA <=> CoA + 3-Oxo-OPC6-CoA (R07895, EC 2.3.1.16). Catalysed by acetyl-CoA acyltransferase: HBH39_08950, fadA, fadI.
* 3-Oxo-OPC4-CoA <=> (+)-7-Isojasmonic acid CoA. (+)-7-Isojasmonic acid CoA + Acetyl-CoA <=> CoA + 3-Oxo-OPC4-CoA (R07899, EC 2.3.1.16). Catalysed by acetyl-CoA acyltransferase: HBH39_08950, fadA, fadI.
* N-Acetyl-D-glucosaminyldiphosphodolichol <=> N,N'-Chitobiosyldiphosphodolichol. UDP-N-acetyl-D-glucosamine + N-Acetyl-D-glucosaminyldiphosphodolichol <=> UDP + N,N'-Chitobiosyldiphosphodolichol (R05970, EC 2.4.1.141). Catalysed by beta-1,4-N-acetylglucosaminyltransferase: HBH39_11950; beta-1,4-N-acetylglucosaminyltransferase: HBH39_11955.
* 2-Oxoglutarate <=> L-Glutamate. L-Glutamate + NADP+ + H2O <=> 2-Oxoglutarate + Ammonia + NADPH + H+ (R00248, EC 1.4.1.13). Catalysed by glutamate synthase (NADPH) large chain: gltB (HBH39_12810); glutamate synthase (NADPH) small chain: HBH39_12815.
* trans-Anhydromevalonate 5-phosphate <=> Isopentenyl phosphate. trans-Anhydromevalonate 5-phosphate <=> Isopentenyl phosphate + CO2 (R12895, EC 4.1.1.126). Catalysed by flavin prenyltransferase: HBH39_03550.
* Phosphoenolpyruvate <=> Pyruvate. ATP + Pyruvate <=> ADP + Phosphoenolpyruvate (R00200, EC 2.7.1.40). Catalysed by pyruvate kinase: pyk (HBH39_08515).
* 5-Aminopentanoate <=> 5-Oxopentanoate. 5-Aminopentanoate + 2-Oxoglutarate <=> 5-Oxopentanoate + L-Glutamate (R02274, EC 2.6.1.48). Catalysed by 4-aminobutyrate aminotransferase / (S)-3-amino-2-methylpropionate transaminase / 5-aminovalerate transaminase: gabT.
* 5-Oxopentanoate <=> Glutarate. 5-Oxopentanoate + NAD+ + H2O <=> Glutarate + NADH + H+ (R02401, EC 1.2.1.20). Catalysed by succinate-semialdehyde dehydrogenase / glutarate-semialdehyde dehydrogenase: gabD.
* Glutaryl-CoA <=> Crotonoyl-CoA. Glutaryl-CoA + Electron-transferring flavoprotein <=> Crotonoyl-CoA + Reduced electron-transferring flavoprotein + CO2 (R02488, EC 1.3.8.6). Catalysed by glutaryl-CoA dehydrogenase: HBH39_18210.
* Hydrogenobyrinate a,c diamide <=> Cob(II)yrinate a,c diamide. Hydrogenobyrinate a,c diamide + Cobalt ion + ATP + H2O <=> Cob(II)yrinate a,c diamide + Orthophosphate + ADP + H+ (R05227, EC 6.6.1.2). Catalysed by cobaltochelatase CobS: HBH39_17770.
* alpha-D-Glucose 6-phosphate <=> beta-D-Glucose 6-phosphate (R02739, EC 5.1.3.15). Catalysed by glucose-6-phosphate 1-epimerase: HBH39_09890.
* Uridine <=> alpha-D-Ribose 1-phosphate. Uridine + Orthophosphate <=> Uracil + alpha-D-Ribose 1-phosphate (R01876, EC 2.4.2.2, 2.4.2.3). Catalysed by uridine phosphorylase: udp (HBH39_02365); purine/pyrimidine-nucleoside phosphorylase: HBH39_16345.
* UDP-glucose <=> UDP-glucuronate. UDP-glucose + H2O + 2 NAD+ <=> UDP-glucuronate + 2 NADH + 2 H+ (R00286, EC 1.1.1.22). Catalysed by UDPglucose 6-dehydrogenase: HBH39_11900.
* 5-Carboxy-2-pentenoyl-CoA <=> (3S)-3-Hydroxyadipyl-CoA. 5-Carboxy-2-pentenoyl-CoA + H2O <=> (3S)-3-Hydroxyadipyl-CoA (R06942, EC 4.2.1.17). Catalysed by 3-hydroxyacyl-CoA dehydrogenase / enoyl-CoA hydratase / 3-hydroxybutyryl-CoA epimerase: fadJ; 3-hydroxyacyl-CoA dehydrogenase / enoyl-CoA hydratase / 3-hydroxybutyryl-CoA epimerase / enoyl-CoA isomerase: fadB.
* (3S)-3-Hydroxyadipyl-CoA <=> 3-Oxoadipyl-CoA. (3S)-3-Hydroxyadipyl-CoA + NAD+ <=> 3-Oxoadipyl-CoA + NADH + H+ (R06941, EC 1.1.1.35). Catalysed by 3-hydroxyacyl-CoA dehydrogenase / enoyl-CoA hydratase / 3-hydroxybutyryl-CoA epimerase: fadJ; 3-hydroxyacyl-CoA dehydrogenase / enoyl-CoA hydratase / 3-hydroxybutyryl-CoA epimerase / enoyl-CoA isomerase: fadB.
* 3-Oxoadipyl-CoA <=> Succinyl-CoA. Succinyl-CoA + Acetyl-CoA <=> CoA + 3-Oxoadipyl-CoA (R00829, EC 2.3.1.16). Catalysed by acetyl-CoA acyltransferase: HBH39_08950, fadA, fadI.
* Coproporphyrin III <=> Fe-coproporphyrin III. Fe-coproporphyrin III + 2 H+ <=> Coproporphyrin III + Fe2+ (R11329, EC 4.99.1.9). Catalysed by protoporphyrin/coproporphyrin ferrochelatase: HBH39_12250.
* Oxaloacetate <=> L-Aspartate. L-Aspartate + 2-Oxoglutarate <=> Oxaloacetate + L-Glutamate (R00355, EC 2.6.1.1). Catalysed by aspartate aminotransferase: HBH39_09110.
* Pyruvate <=> L-Alanine. L-Alanine + 2-Oxoglutarate <=> Pyruvate + L-Glutamate (R00258, EC 2.6.1.2). Catalysed by alanine-synthesizing transaminase: HBH39_08635.
* Anthraniloyl-CoA <=> 2-Methylquinolin-4-ol. Anthraniloyl-CoA + 2 Malonyl-CoA <=> 2-Methylquinolin-4-ol + 3 CO2 + 3 CoA (R12049, EC 2.3.1.-). Catalysed by acyl carrier protein: HBH39_01385, HBH39_01390, acpP (HBH39_07425).
* Indoleglycerol phosphate <=> Indole. Indoleglycerol phosphate <=> Indole + D-Glyceraldehyde 3-phosphate (R02340, EC 4.2.1.20). Catalysed by tryptophan synthase alpha chain: trpA; tryptophan synthase beta chain: trpB.
* Acetate <=> Acetyl-CoA. ATP + Acetate + CoA <=> AMP + Diphosphate + Acetyl-CoA (R00235, EC 6.2.1.1). Catalysed by acetyl-CoA synthetase: acs (HBH39_07335).
* 5,10-Methylenetetrahydrofolate <=> 5-Methyltetrahydrofolate. 5-Methyltetrahydrofolate + NAD+ <=> 5,10-Methylenetetrahydrofolate + NADH + H+ (R07168, EC 1.5.1.54). Catalysed by methylenetetrahydrofolate reductase (NADH): metF (HBH39_15585).
* Thiamin monophosphate <=> Thiamine. Thiamin monophosphate + H2O <=> Thiamine + Orthophosphate (R02135, EC 3.1.3.1, 3.1.3.100). Catalysed by alkaline phosphatase: HBH39_02965; ribosome biogenesis GTPase / thiamine phosphate phosphatase: rsgA (HBH39_03055), rsgA (HBH39_18085).
* Starch <=> Maltodextrin. Starch + n H2O <=> (n+1) Maltodextrin (R11261, EC 3.2.1.68). Catalysed by isoamylase: glgX (HBH39_09215), glgX (HBH39_11590).
* L-Threonine <=> 2-Oxobutanoate. L-Threonine <=> 2-Oxobutanoate + Ammonia (R00996, EC 4.3.1.19). Catalysed by threonine dehydratase: ilvA (HBH39_15955).
* (Gal)1 (GlcNAc)2 (S)1 <=> (Gal)1 (GlcNAc)1 (S)1. G13074 + H2O <=> G01391 + N-Acetyl-D-glucosamine (R07809, EC 3.2.1.52). Catalysed by hexosaminidase: HBH39_12415.
* (Gal)1 (GlcNAc)2 (S)2 <=> (Gal)1 (GlcNAc)1 (S)1. G13073 + H2O <=> G01391 + N-Acetyl-D-glucosamine 6-sulfate (R07810, EC 3.2.1.52). Catalysed by hexosaminidase: HBH39_12415.
* L-Tryptophan <=> 7-Chloro-L-tryptophan. L-Tryptophan + FADH2 + Cl- + Oxygen + H+ <=> 7-Chloro-L-tryptophan + FAD + 2 H2O (R09570, EC 1.14.19.9). Catalysed by tryptophan 7-halogenase: HBH39_09575, HBH39_10720, HBH39_10735, HBH39_12430.
* Ammonia <=> L-Glutamine. ATP + L-Glutamate + Ammonia <=> ADP + Orthophosphate + L-Glutamine (R00253, EC 6.3.1.2). Catalysed by glutamine synthetase: HBH39_13040, glnA (HBH39_16335).
* (2R)-3-Sulfolactate <=> 3-Sulfopyruvate. (2R)-3-Sulfolactate + NAD+ <=> 3-Sulfopyruvate + NADH + H+ (R07136, EC 1.1.1.37). Catalysed by malate dehydrogenase: mdh.
* N-Acetylornithine <=> L-Ornithine. N-Acetylornithine + H2O <=> Acetate + L-Ornithine (R00669, EC 3.5.1.16). Catalysed by acetylornithine deacetylase: argE.
* 3-Oxopropanoate <=> Acetyl-CoA. 3-Oxopropanoate + CoA + NAD+ <=> Acetyl-CoA + CO2 + NADH + H+ (R00705, EC 1.2.1.18, 1.2.1.27). Catalysed by malonate-semialdehyde dehydrogenase (acetylating) / methylmalonate-semialdehyde dehydrogenase: HBH39_10880, HBH39_13085.
* 3-Oxopropanoate <=> Acetyl-CoA. 3-Oxopropanoate + CoA + NADP+ <=> Acetyl-CoA + CO2 + NADPH + H+ (R00706, EC 1.2.1.18). Catalysed by malonate-semialdehyde dehydrogenase (acetylating) / methylmalonate-semialdehyde dehydrogenase: HBH39_10880, HBH39_13085.
* O-Phospho-L-homoserine <=> L-Threonine. O-Phospho-L-homoserine + H2O <=> L-Threonine + Orthophosphate (R01466, EC 4.2.3.1). Catalysed by threonine synthase: thrC (HBH39_12575).
* Reduced FMN <=> FMN. Reduced FMN + NAD+ <=> FMN + NADH + H+ (R05705, EC 1.5.1.41). Catalysed by NAD(P)H-flavin reductase: fre (HBH39_02410).
* L-Serine <=> Pyruvate. L-Serine <=> Pyruvate + Ammonia (R00220, EC 4.3.1.17, 4.3.1.19). Catalysed by L-serine dehydratase: HBH39_09795; threonine dehydratase: ilvA.
* 8-Amino-7-(carboxyamino)nonanoate <=> Dethiobiotin. 8-Amino-7-(carboxyamino)nonanoate + ATP <=> Dethiobiotin + ADP + Orthophosphate (R12934, EC 6.3.3.3). Catalysed by dethiobiotin synthetase: bioD.
* Decaprenol phosphate + UDP-N-acetyl-D-glucosamine <=> GlcNAc-pyrophosphoryldecaprenol. UDP-N-acetyl-D-glucosamine + Decaprenol phosphate <=> UMP + GlcNAc-pyrophosphoryldecaprenol (R12075, EC 2.7.8.35). Catalysed by UDP-GlcNAc:undecaprenyl-phosphate/decaprenyl-phosphate GlcNAc-1-phosphate transferase: wecA (HBH39_11890), wecA (HBH39_11895).
* S-Adenosyl-L-methionine <=> S-Adenosyl-L-homocysteine. S-Adenosyl-L-methionine + DNA cytosine <=> S-Adenosyl-L-homocysteine + 5-Methylcytosine in DNA (R04858, EC 2.1.1.37). Catalysed by DNA (cytosine-5)-methyltransferase 1: HBH39_19530.
* 1D-myo-Inositol 3-phosphate <=> myo-Inositol. 1D-myo-Inositol 3-phosphate + H2O <=> myo-Inositol + Orthophosphate (R01187, EC 3.1.3.25). Catalysed by myo-inositol-1(or 4)-monophosphatase: suhB (HBH39_06955).
* L-Arginine <=> Agmatine. L-Arginine <=> Agmatine + CO2 (R00566, EC 4.1.1.19). Catalysed by arginine decarboxylase: speA (HBH39_07490).
* (S)-Malate <=> Pyruvate + CO2. (S)-Malate + NADP+ <=> Pyruvate + CO2 + NADPH + H+ (R00216, EC 1.1.1.40). Catalysed by malate dehydrogenase (oxaloacetate-decarboxylating)(NADP+): HBH39_01650.
* (R)-2-Methylmalate <=> 2-Methylmaleate. (R)-2-Methylmalate <=> 2-Methylmaleate + H2O (R03896, EC 4.2.1.35). Catalysed by 3-isopropylmalate/(R)-2-methylmalate dehydratase large subunit: leuC; 3-isopropylmalate/(R)-2-methylmalate dehydratase small subunit: leuD.
* 2-Methylmaleate <=> D-erythro-3-Methylmalate. 2-Methylmaleate + H2O <=> D-erythro-3-Methylmalate (R03898, EC 4.2.1.35). Catalysed by 3-isopropylmalate/(R)-2-methylmalate dehydratase large subunit: leuC; 3-isopropylmalate/(R)-2-methylmalate dehydratase small subunit: leuD.
* sn-Glycerol 3-phosphate <=> 1-Acyl-sn-glycerol 3-phosphate. sn-Glycerol 3-phosphate + Acyl-CoA <=> 1-Acyl-sn-glycerol 3-phosphate + CoA (R00851, EC 2.3.1.15). Catalysed by glycerol-3-phosphate O-acyltransferase: plsB (HBH39_01095).
* 1-Acyl-sn-glycerol 3-phosphate <=> Phosphatidate. Phosphatidate + CoA <=> 1-Acyl-sn-glycerol 3-phosphate + Acyl-CoA (R02241, EC 2.3.1.51). Catalysed by 1-acyl-sn-glycerol-3-phosphate acyltransferase: HBH39_15470.
* (S)-1-Pyrroline-5-carboxylate <=> L-Proline. L-Proline + NAD+ <=> (S)-1-Pyrroline-5-carboxylate + NADH + H+ (R01248, EC 1.5.1.2). Catalysed by pyrroline-5-carboxylate reductase: HBH39_12275.
* 3-(Methylthio)propanoyl-CoA <=> 3-(Methylthio)acryloyl-CoA. 3-(Methylthio)propanoyl-CoA + Acceptor <=> 3-(Methylthio)acryloyl-CoA + Reduced acceptor (R11130, EC 1.3.99.41). Catalysed by 3-(methylsulfanyl)propanoyl-CoA dehydrogenase: HBH39_05690, HBH39_09060.
* Prephenate <=> L-Arogenate. Oxaloacetate + L-Arogenate <=> L-Aspartate + Prephenate (R01731, EC 2.6.1.57). Catalysed by aromatic-amino-acid transaminase: HBH39_08735.
* alpha-D-Glucose 6-phosphate <=> D-Glucose 1-phosphate. D-Glucose 1-phosphate <=> alpha-D-Glucose 6-phosphate (R00959, EC 5.4.2.2). Catalysed by phosphoglucomutase: HBH39_08675.
* L-Arogenate <=> L-Phenylalanine. L-Arogenate <=> L-Phenylalanine + H2O + CO2 (R00691, EC 4.2.1.51). Catalysed by chorismate mutase / prephenate dehydratase: HBH39_12620.
* L-Ornithine <=> Putrescine. L-Ornithine <=> Putrescine + CO2 (R00670, EC 4.1.1.17). Catalysed by ornithine decarboxylase: HBH39_02355.
* Nitrate <=> Nitrite. Nitrite + H2O + 2 Oxidized ferredoxin <=> Nitrate + 2 Reduced ferredoxin (R00791, EC 1.7.7.2). Catalysed by ferredoxin-nitrate reductase: HBH39_07060.
* Thiosulfate <=> Tetrathionate. 2 Thiosulfate + 2 Ferricytochrome c <=> Tetrathionate + 2 Ferrocytochrome c (R00029, EC 1.8.2.2). Catalysed by thiosulfate dehydrogenase: HBH39_15575.
* Hexadecanoic acid <=> Palmitoyl-CoA. ATP + Hexadecanoic acid + CoA <=> AMP + Palmitoyl-CoA + Diphosphate (R01280, EC 6.2.1.3). Catalysed by long-chain-fatty-acid---CoA ligase: HBH39_01420, HBH39_03815, fadD (HBH39_07685), HBH39_17150.
* D-Ribose 5-phosphate <=> 5-Phospho-alpha-D-ribose 1-diphosphate. ATP + D-Ribose 5-phosphate <=> AMP + 5-Phospho-alpha-D-ribose 1-diphosphate (R01049, EC 2.7.6.1). Catalysed by ribose-phosphate pyrophosphokinase: HBH39_03700.
* 2-Oxoadipate <=> Glutaryl-CoA. 2-Oxoadipate + CoA + NAD+ <=> Glutaryl-CoA + CO2 + NADH + H+ (R01933, EC 1.2.1.-). Catalysed by dihydrolipoyl dehydrogenase: lpdA; 2-oxoglutarate dehydrogenase E2 component (dihydrolipoamide succinyltransferase): odhB.
* Malonyl-[acyl-carrier protein] + Hexadecanoyl-[acp] <=> 3-Oxostearoyl-[acp]. Hexadecanoyl-[acp] + Malonyl-[acyl-carrier protein] <=> 3-Oxostearoyl-[acp] + Acyl-carrier protein + CO2 (R07762, EC 2.3.1.179, 2.3.1.41). Catalysed by 3-oxoacyl-[acyl-carrier-protein] synthase I: HBH39_01330, fabB; 3-oxoacyl-[acyl-carrier-protein] synthase II: HBH39_01315, fabF.
* 3-Oxostearoyl-[acp] <=> (3R)-3-Hydroxyoctadecanoyl-[acyl-carrier protein]. 3-Oxostearoyl-[acp] + NADPH + H+ <=> (3R)-3-Hydroxyoctadecanoyl-[acyl-carrier protein] + NADP+ (R07763, EC 1.1.1.100). Catalysed by 3-oxoacyl-[acyl-carrier protein] reductase: fabG, HBH39_05105, HBH39_10860.
* (3R)-3-Hydroxyoctadecanoyl-[acyl-carrier protein] <=> (2E)-Octadecenoyl-[acp]. (3R)-3-Hydroxyoctadecanoyl-[acyl-carrier protein] <=> (2E)-Octadecenoyl-[acp] + H2O (R07764, EC 2.3.1.-, 4.2.1.-). Catalysed by 3-hydroxyacyl-[acyl-carrier-protein] dehydratase: fabZ.
* Retinol <=> Retinal. Retinol + NAD+ <=> Retinal + NADH + H+ (R02124, EC 1.1.1.1). Catalysed by S-(hydroxymethyl)glutathione dehydrogenase / alcohol dehydrogenase: HBH39_17495.
* CoA <=> Acyl-carrier protein. CoA + Apo-[acyl-carrier protein] <=> Adenosine 3',5'-bisphosphate + Acyl-carrier protein (R01625, EC 2.7.8.7, 2.7.8.-). Catalysed by holo-[acyl-carrier protein] synthase: HBH39_12680; 4'-phosphopantetheinyl transferase: HBH39_11135.
* Acyl-carrier protein <=> Pantetheine 4'-phosphate. Acyl-carrier protein + H2O <=> Pantetheine 4'-phosphate + Apo-[acyl-carrier protein] (R01623, EC 3.1.4.14). Catalysed by acyl carrier protein phosphodiesterase: HBH39_11545.
* Pantetheine 4'-phosphate <=> Dephospho-CoA. Dephospho-CoA + H2O <=> Pantetheine 4'-phosphate + AMP (R03036, EC 3.6.1.9). Catalysed by nucleoside triphosphate diphosphatase: mazG (HBH39_04375).
* (S)-3-Hydroxybutanoyl-CoA <=> (R)-3-Hydroxybutanoyl-CoA (R03276, EC 5.1.2.3). Catalysed by 3-hydroxyacyl-CoA dehydrogenase / enoyl-CoA hydratase / 3-hydroxybutyryl-CoA epimerase: fadJ; 3-hydroxyacyl-CoA dehydrogenase / enoyl-CoA hydratase / 3-hydroxybutyryl-CoA epimerase / enoyl-CoA isomerase: fadB.
* Crotonoyl-CoA <=> Butanoyl-CoA. Butanoyl-CoA + NAD+ <=> Crotonoyl-CoA + NADH + H+ (R01171, EC 1.3.1.44). Catalysed by enoyl-[acyl-carrier protein] reductase / trans-2-enoyl-CoA reductase (NAD+): HBH39_06450.
* 3-Oxopropanoate <=> beta-Alanine. L-Alanine + 3-Oxopropanoate <=> Pyruvate + beta-Alanine (R00907, EC 2.6.1.18). Catalysed by beta-alanine--pyruvate transaminase: HBH39_13080.
* 3-Oxopropanoate <=> beta-Alanine. beta-Alanine + 2-Oxoglutarate <=> 3-Oxopropanoate + L-Glutamate (R00908, EC 2.6.1.19). Catalysed by 4-aminobutyrate aminotransferase / (S)-3-amino-2-methylpropionate transaminase / 5-aminovalerate transaminase: gabT.
* Propanoyl-CoA <=> Propanoyl phosphate. Propanoyl-CoA + Orthophosphate <=> Propanoyl phosphate + CoA (R00921, EC 2.3.1.8). Catalysed by phosphate acetyltransferase: pta.
* Propanoyl-CoA <=> 2-Methylacetoacetyl-CoA. Propanoyl-CoA + Acetyl-CoA <=> CoA + 2-Methylacetoacetyl-CoA (R00927, EC 2.3.1.16). Catalysed by acetyl-CoA acyltransferase: HBH39_08950, fadA, fadI.
* Propanoyl-CoA <=> Enzyme N6-(S-propyldihydrolipoyl)lysine. Propanoyl-CoA + Enzyme N6-(dihydrolipoyl)lysine <=> CoA + Enzyme N6-(S-propyldihydrolipoyl)lysine (R10998, EC 2.3.1.168). Catalysed by 2-oxoisovalerate dehydrogenase E2 component (dihydrolipoyl transacylase): HBH39_08390.
* 2,5-Dichloro-4-oxohex-2-enedioate <=> 2,5-Dichloro-carboxymethylenebut-2-en-4-olide. 2,5-Dichloro-carboxymethylenebut-2-en-4-olide + H2O <=> 2,5-Dichloro-4-oxohex-2-enedioate (R06835, EC 3.1.1.45). Catalysed by carboxymethylenebutenolidase: HBH39_15315.
* L-Glutamate <=> L-Glutamine. L-Glutamine + H2O <=> L-Glutamate + Ammonia (R00256, EC 3.5.1.2, 6.3.5.5). Catalysed by glutaminase: glsB (HBH39_12320); carbamoyl-phosphate synthase large subunit: carB; carbamoyl-phosphate synthase small subunit: carA.
* L-Glutamate <=> D-Glutamate (R00260, EC 5.1.1.3). Catalysed by glutamate racemase: HBH39_00605.
* 2-Oxoglutarate <=> L-Glutamate. 2 L-Glutamate + NADP+ <=> L-Glutamine + 2-Oxoglutarate + NADPH + H+ (R00114, EC 1.4.1.13). Catalysed by glutamate synthase (NADPH) large chain: gltB; glutamate synthase (NADPH) small chain: HBH39_12815.
* L-Glutamate <=> (S)-1-Pyrroline-5-carboxylate. (S)-1-Pyrroline-5-carboxylate + NAD+ + 2 H2O <=> L-Glutamate + NADH + H+ (R00707, EC 1.2.1.88). Catalysed by RHH-type transcriptional regulator, proline utilization regulon repressor / proline dehydrogenase / delta 1-pyrroline-5-carboxylate dehydrogenase: putA.
* 2-Oxoglutarate <=> L-Glutamate. L-Glutamate + NAD+ + H2O <=> 2-Oxoglutarate + Ammonia + NADH + H+ (R00243, EC 1.4.1.2). Catalysed by glutamate dehydrogenase: HBH39_08070.
* (4R)-4-Hydroxy-2-oxoglutarate <=> L-erythro-4-Hydroxyglutamate. L-erythro-4-Hydroxyglutamate + 2-Oxoglutarate <=> (4R)-4-Hydroxy-2-oxoglutarate + L-Glutamate (R05052, EC 2.6.1.1). Catalysed by aspartate aminotransferase: HBH39_09110.
* L-erythro-4-Hydroxyglutamate <=> L-1-Pyrroline-3-hydroxy-5-carboxylate. L-1-Pyrroline-3-hydroxy-5-carboxylate + NAD+ + 2 H2O <=> L-erythro-4-Hydroxyglutamate + NADH + H+ (R04444, EC 1.2.1.88). Catalysed by RHH-type transcriptional regulator, proline utilization regulon repressor / proline dehydrogenase / delta 1-pyrroline-5-carboxylate dehydrogenase: putA.
* L-erythro-4-Hydroxyglutamate <=> L-1-Pyrroline-3-hydroxy-5-carboxylate. L-1-Pyrroline-3-hydroxy-5-carboxylate + NADP+ + 2 H2O <=> L-erythro-4-Hydroxyglutamate + NADPH + H+ (R04445, EC 1.2.1.88). Catalysed by RHH-type transcriptional regulator, proline utilization regulon repressor / proline dehydrogenase / delta 1-pyrroline-5-carboxylate dehydrogenase: putA.
* L-erythro-4-Hydroxyglutamate <=> L-4-Hydroxyglutamate semialdehyde. L-erythro-4-Hydroxyglutamate + NADH + H+ <=> L-4-Hydroxyglutamate semialdehyde + NAD+ + H2O (R05051, EC 1.2.1.88). Catalysed by RHH-type transcriptional regulator, proline utilization regulon repressor / proline dehydrogenase / delta 1-pyrroline-5-carboxylate dehydrogenase: putA.
* L-Serine + Glyoxylate <=> Glycine + Hydroxypyruvate. L-Serine + Pyruvate <=> Hydroxypyruvate + L-Alanine (R00585, EC 2.6.1.51). Catalysed by alanine-glyoxylate transaminase / serine-glyoxylate transaminase / serine-pyruvate transaminase: HBH39_15950.
* Pyridoxine <=> Pyridoxine phosphate. ATP + Pyridoxine <=> ADP + Pyridoxine phosphate (R01909, EC 2.7.1.35). Catalysed by pyridoxine kinase: pdxY (HBH39_14780).
* Glycine <=> L-2-Amino-3-oxobutanoic acid. Acetyl-CoA + Glycine <=> CoA + L-2-Amino-3-oxobutanoic acid (R00371, EC 2.3.1.29). Catalysed by glycine C-acetyltransferase: HBH39_17005.
* L-Threonine <=> L-2-Amino-3-oxobutanoic acid. L-Threonine + NAD+ <=> L-2-Amino-3-oxobutanoic acid + NADH + H+ (R01465, EC 1.1.1.103). Catalysed by threonine 3-dehydrogenase: tdh (HBH39_17010).
* Ammonia <=> Hydroxylamine. Ammonia + NAD+ + H2O <=> Hydroxylamine + NADH + H+ (R00143, EC 1.7.99.1). Catalysed by hydroxylamine reductase: hcp (HBH39_13520).
* Acetate <=> Acetyl adenylate. ATP + Acetate <=> Diphosphate + Acetyl adenylate (R00316, EC 6.2.1.1). Catalysed by acetyl-CoA synthetase: acs.
* Acetyl adenylate <=> Acetyl-CoA. Acetyl adenylate + CoA <=> AMP + Acetyl-CoA (R00236, EC 6.2.1.1). Catalysed by acetyl-CoA synthetase: acs.
* Acetaldehyde <=> Acetate. Acetaldehyde + NADP+ + H2O <=> Acetate + NADPH + H+ (R00711, EC 1.2.1.-). Catalysed by aldehyde dehydrogenase: HBH39_02055.
* Pyruvate <=> Acetyl-CoA. Pyruvate + CoA + NAD+ <=> Acetyl-CoA + CO2 + NADH + H+ (R00209, EC 1.2.1.104). Catalysed by pyruvate dehydrogenase E1 component: aceE (HBH39_01570); dihydrolipoyl dehydrogenase: lpdA; pyruvate dehydrogenase E2 component (dihydrolipoyllysine-residue acetyltransferase): aceF (HBH39_01575).
* Pyruvate <=> Acetyl-CoA. Acetyl-CoA + Formate <=> CoA + Pyruvate (R00212, EC 2.3.1.54). Catalysed by formate C-acetyltransferase: pflB (HBH39_06765).
* Pyruvate <=> (R)-Lactate. (R)-Lactate + Acceptor <=> Pyruvate + Reduced acceptor (R00297, EC 1.1.99.6). Catalysed by D-lactate dehydrogenase: HBH39_05485.
* Pyruvate <=> (R)-Lactate. (R)-Lactate + NAD+ <=> Pyruvate + NADH + H+ (R00704, EC 1.1.1.28). Catalysed by D-lactate dehydrogenase: HBH39_15320.
* Pyruvate <=> L-Cysteine. L-Cysteine + H2O <=> Hydrogen sulfide + Pyruvate + Ammonia (R00782, EC 4.4.1.13, 4.4.1.28). Catalysed by cysteine-S-conjugate beta-lyase: HBH39_10215; L-cysteine desulfidase: HBH39_08450.
* L-Cystine <=> Thiocysteine. L-Cystine + H2O <=> Pyruvate + Ammonia + Thiocysteine (R02408, EC 4.4.1.13). Catalysed by cysteine-S-conjugate beta-lyase: HBH39_10215.
* L-Cysteate <=> 3-Sulfopyruvate. L-Cysteate + 2-Oxoglutarate <=> 3-Sulfopyruvate + L-Glutamate (R02433, EC 2.6.1.1). Catalysed by aspartate aminotransferase: HBH39_09110.
* D-Alanine <=> D-Alanyl-D-alanine. ATP + 2 D-Alanine <=> ADP + Orthophosphate + D-Alanyl-D-alanine (R01150, EC 6.3.2.4). Catalysed by D-alanine-D-alanine ligase: HBH39_10375.
* Pyruvate <=> Mercaptopyruvate. Mercaptopyruvate + Thioredoxin <=> Hydrogen sulfide + Pyruvate + Thioredoxin disulfide (R03105, EC 2.8.1.2). Catalysed by thiosulfate/3-mercaptopyruvate sulfurtransferase: HBH39_13065.
* 3-Sulfinylpyruvate <=> 3-Sulfino-L-alanine. 3-Sulfino-L-alanine + 2-Oxoglutarate <=> 3-Sulfinylpyruvate + L-Glutamate (R02619, EC 2.6.1.1). Catalysed by aspartate aminotransferase: HBH39_09110.
* 3-Sulfino-L-alanine <=> Sulfur dioxide. 3-Sulfino-L-alanine <=> L-Alanine + Sulfur dioxide (R00863, EC 4.1.1.12). Catalysed by aspartate 4-decarboxylase: HBH39_15210.
* L-Cysteine + [Enzyme]-cysteine <=> [Enzyme]-S-sulfanylcysteine. [Enzyme]-cysteine + L-Cysteine <=> [Enzyme]-S-sulfanylcysteine + L-Alanine (R07460, EC 2.8.1.7). Catalysed by cysteine desulfurase: HBH39_06975, HBH39_15640.
* Mercaptopyruvate <=> L-Cysteine. L-Cysteine + 2-Oxoglutarate <=> Mercaptopyruvate + Glutamate (R00896, EC 2.6.1.1). Catalysed by aspartate aminotransferase: HBH39_09110.
* Methylglyoxal <=> Hydroxyacetone. Methylglyoxal + NADPH + H+ <=> Hydroxyacetone + NADP+ (R02528, EC 1.1.1.-). Catalysed by NADP-dependent alcohol dehydrogenase: HBH39_00335.
* Phosphoenolpyruvate <=> Pyruvate. Nucleoside triphosphate + Pyruvate <=> NDP + Phosphoenolpyruvate (R02320, EC 2.7.1.40). Catalysed by pyruvate kinase: pyk.
* Oxaloacetate <=> L-Aspartate. L-Aspartate + H2O + Oxygen <=> Oxaloacetate + Ammonia + Hydrogen peroxide (R00357, EC 1.4.3.16). Catalysed by L-aspartate oxidase: nadB.
* Oxaloacetate <=> Pyruvate. Oxaloacetate + 2 Sodium cation <=> Pyruvate + CO2 + 2 Sodium cation (R12212, EC 7.2.4.2). Catalysed by oxaloacetate decarboxylase (Na+ extruding) subunit gamma: HBH39_04480; carboxybiotin decarboxylase: HBH39_04490.
* Glyoxylate <=> Glycolate. Glycolate + NAD+ <=> Glyoxylate + NADH + H+ (R00717, EC 1.1.1.29). Catalysed by glycerate dehydrogenase: HBH39_03950.
* 2-Oxoglutarate <=> Succinyl-CoA. 2-Oxoglutarate + CoA + NAD+ <=> Succinyl-CoA + CO2 + NADH + H+ (R08549, EC 1.2.1.105). Catalysed by 2-oxoglutarate dehydrogenase E1 component: sucA; dihydrolipoyl dehydrogenase: lpdA; 2-oxoglutarate dehydrogenase E2 component (dihydrolipoamide succinyltransferase): odhB.
* D-Glutamate <=> D-Glutamine. D-Glutamine + H2O <=> D-Glutamate + Ammonia (R01579, EC 3.5.1.2). Catalysed by glutaminase: glsB.
* 2-Methylpropanoyl-CoA <=> 2-Methylprop-2-enoyl-CoA. 2-Methylpropanoyl-CoA + Acceptor <=> 2-Methylprop-2-enoyl-CoA + Reduced acceptor (R02661, EC 1.3.8.7). Catalysed by acyl-CoA dehydrogenase: HBH39_08980.
* 2-Methylprop-2-enoyl-CoA <=> (S)-3-Hydroxyisobutyryl-CoA. 2-Methylprop-2-enoyl-CoA + H2O <=> (S)-3-Hydroxyisobutyryl-CoA (R04224, EC 4.2.1.17). Catalysed by 3-hydroxyacyl-CoA dehydrogenase / enoyl-CoA hydratase / 3-hydroxybutyryl-CoA epimerase: fadJ; 3-hydroxyacyl-CoA dehydrogenase / enoyl-CoA hydratase / 3-hydroxybutyryl-CoA epimerase / enoyl-CoA isomerase: fadB.
* (S)-3-Hydroxyisobutyrate <=> (S)-Methylmalonate semialdehyde. (S)-3-Hydroxyisobutyrate + NAD+ <=> (S)-Methylmalonate semialdehyde + NADH + H+ (R05066, EC 1.1.1.31). Catalysed by 3-hydroxyisobutyrate dehydrogenase: mmsB (HBH39_10865).
* (S)-Methylmalonate semialdehyde <=> Propanoyl-CoA. (S)-Methylmalonate semialdehyde + CoA + NAD+ <=> Propanoyl-CoA + CO2 + NADH + H+ (R00935, EC 1.2.1.27). Catalysed by malonate-semialdehyde dehydrogenase (acetylating) / methylmalonate-semialdehyde dehydrogenase: HBH39_10880, HBH39_13085.
* (S)-Methylmalonate semialdehyde <=> L-3-Aminoisobutanoate. L-Alanine + (S)-Methylmalonate semialdehyde <=> Pyruvate + L-3-Aminoisobutanoate (R04187, EC 2.6.1.18). Catalysed by beta-alanine--pyruvate transaminase: HBH39_13080.
* (S)-Methylmalonate semialdehyde <=> L-3-Aminoisobutanoate. L-3-Aminoisobutanoate + 2-Oxoglutarate <=> (S)-Methylmalonate semialdehyde + L-Glutamate (R04188, EC 2.6.1.22). Catalysed by 4-aminobutyrate aminotransferase / (S)-3-amino-2-methylpropionate transaminase / 5-aminovalerate transaminase: gabT.
* 2-Methylpropanoyl-CoA <=> [Dihydrolipoyllysine-residue (2-methylpropanoyl)transferase] S-(2-methylpropanoyl)dihydrolipoyllysine. 2-Methylpropanoyl-CoA + Enzyme N6-(dihydrolipoyl)lysine <=> CoA + [Dihydrolipoyllysine-residue (2-methylpropanoyl)transferase] S-(2-methylpropanoyl)dihydrolipoyllysine (R02662, EC 2.3.1.168). Catalysed by 2-oxoisovalerate dehydrogenase E2 component (dihydrolipoyl transacylase): HBH39_08390.
* D-Phenylalanine <=> Phenylpyruvate. D-Phenylalanine + H2O + Quinone <=> Phenylpyruvate + Ammonia + Hydroquinone (R01374, EC 1.4.5.1). Catalysed by D-amino-acid dehydrogenase: HBH39_16085.
* Phenylpyruvate <=> 2-Hydroxyphenylacetate. Phenylpyruvate + Oxygen <=> 2-Hydroxyphenylacetate + CO2 (R01372, EC 1.13.11.27). Catalysed by 4-hydroxyphenylpyruvate dioxygenase: hppD.
* L-Phenylalanine <=> L-Tyrosine. Tetrahydrobiopterin + L-Phenylalanine + Oxygen <=> Dihydrobiopterin + L-Tyrosine + H2O (R01795, EC 1.14.16.1). Catalysed by phenylalanine-4-hydroxylase: HBH39_10640.
* Mandelonitrile <=> Prunasin. Prunasin + H2O <=> Mandelonitrile + D-Glucose (R02558, EC 3.2.1.21). Catalysed by beta-glucosidase: HBH39_10690, HBH39_10745; beta-glucosidase: HBH39_10700.
* Prunasin <=> Amygdalin. Prunasin + D-Glucose <=> Amygdalin + H2O (R02985, EC 3.2.1.21). Catalysed by beta-glucosidase: HBH39_10690, HBH39_10745; beta-glucosidase: HBH39_10700.
* Quercetin <=> Isoquercitrin. Isoquercitrin + H2O <=> Quercetin + beta-D-Glucose (R13065, EC 3.2.1.21). Catalysed by beta-glucosidase: HBH39_10690, HBH39_10745; beta-glucosidase: HBH39_10700.
* Itaconate <=> Itaconyl-CoA. ATP + Itaconate + CoA <=> ADP + Orthophosphate + Itaconyl-CoA (R02404, EC 6.2.1.5). Catalysed by succinyl-CoA synthetase alpha subunit: sucD; succinyl-CoA synthetase beta subunit: sucC.
* GTP <=> GMP. GTP + H2O <=> GMP + Diphosphate (R00426, EC 3.6.1.9). Catalysed by nucleoside triphosphate diphosphatase: mazG.
* GTP <=> Guanosine 3'-diphosphate 5'-triphosphate. ATP + GTP <=> AMP + Guanosine 3'-diphosphate 5'-triphosphate (R00429, EC 2.7.6.5). Catalysed by GTP diphosphokinase / guanosine-3',5'-bis(diphosphate) 3'-diphosphatase: spoT (HBH39_01430).
* Guanosine 3'-diphosphate 5'-triphosphate <=> Guanosine 3',5'-bis(diphosphate). Guanosine 3'-diphosphate 5'-triphosphate + H2O <=> Guanosine 3',5'-bis(diphosphate) + Orthophosphate (R03409, EC 3.6.1.11, 3.6.1.40). Catalysed by exopolyphosphatase / guanosine-5'-triphosphate,3'-diphosphate pyrophosphatase: HBH39_02150.
